Cardiolipin Biosynthesis CL(18:1(9Z)/16:1(9Z)/16:0/18:4(6Z,9Z,12Z,15Z)) (SMP0652122)

Organism: Rattus norvegicus
Category: Metabolite Pathway / Metabolic
Propagated by homology from SMP0214240

Description
Cardiolipin (CL) is an important component of the inner mitochondrial membrane where it constitutes about 20% of the total lipid composition. It is essential for the optimal function of numerous enzymes that are involved in mitochondrial energy metabolism (Wikipedia). Cardiolipin biosynthesis occurs mainly in the mitochondria, but there also exists an alternative synthesis route for CDP-diacylglycerol that takes place in the endoplasmic reticulum. This second route may supplement this pathway. All membrane-localized enzymes are coloured dark green in the image. First, dihydroxyacetone phosphate (or glycerone phosphate) from glycolysis is used by the cytosolic enzyme glycerol-3-phosphate dehydrogenase [NAD(+)] to synthesize sn-glycerol 3-phosphate. Second, the mitochondrial outer membrane enzyme glycerol-3-phosphate acyltransferase esterifies an acyl-group to the sn-1 position of sn-glycerol 3-phosphate to form 1-acyl-sn-glycerol 3-phosphate (lysophosphatidic acid or LPA). Third, the enzyme 1-acyl-sn-glycerol-3-phosphate acyltransferase converts LPA into phosphatidic acid (PA or 1,2-diacyl-sn-glycerol 3-phosphate) by esterifying an acyl-group to the sn-2 position of the glycerol backbone. PA is then transferred to the inner mitochondrial membrane to continue cardiolipin synthesis. Fourth, magnesium-dependent phosphatidate cytidylyltransferase catalyzes the conversion of PA into CDP-diacylglycerol. Fifth, CDP-diacylglycerol--glycerol-3-phosphate 3-phosphatidyltransferase synthesizes phosphatidylglycerophosphate (PGP). Sixth, phosphatidylglycerophosphatase and protein-tyrosine phosphatase dephosphorylates PGP to form phosphatidylglycerol (PG). Last, cardiolipin synthase catalyzes the synthesis of cardiolipin by transferring a phosphatidyl group from a second CDP-diacylglycerol to PG. It requires a divalent metal cation cofactor.

References
PMID 15057822, PMID 22673903, PMID 15489334, PMID 15632090